Transport in Pseudomonas aeruginosa PAO1 (part 7 of 16)
Subsystem of Model exported by TranSyT software (ecunha1996/transyt_paper), a genome-scale metabolic model of Pseudomonas aeruginosa PAO1. It holds 3493 reactions and 406 genes.
The model file names no subsystems; reactions are grouped by the subsystem or pathway that their identifiers have in BiGG, VMH, KEGG or MetaCyc, so a group may be only a fragment of its pathway.

1343. TR0002721
   dkhp [external] <-> dkhp [internal]
   Genes: oprB [PA3186] or PA2291

1344. TI2008841
   Everninomycin [internal] + H+ [external] -> H+ [internal] + Everninomycin [external]
   Genes: mexD [PA4598] and mexA [PA0425]

1345. TI2004486
   nifedipine [internal] + H+ [external] -> nifedipine [external] + H+ [internal]
   Genes: (PA5159 and PA5160) or (mexF [PA2494] and mexE [PA2493]) or (PA4974 and mexA [PA0425] and mexB [PA0426]) or (PA4374 and PA4375) or PA4136 or PA3718 or PA2835 or PA1236 or PA3137

1346. TI2008849
   cerulenin [internal] + H+ [external] -> H+ [internal] + cerulenin [external]
   Genes: mexD [PA4598] and mexA [PA0425]

1347. TI2008850
   triclosan [internal] + H+ [external] -> H+ [internal] + triclosan [external]
   Genes: (oprM [PA0427] and mexA [PA0425] and mexB [PA0426]) or (PA4974 and PA0157 and PA0158 and PA0156) or (mexD [PA4598] and mexA [PA0425]) or PA3676

1348. TI2003162
   4'-methylnaringenin [internal] + H+ [external] -> 4'-methylnaringenin [external] + H+ [internal]
   Genes: PA2835 or PA1236 or PA3137

1349. TR0002718
   4-Nitrophenol-alpha-D-galactopyranoside [internal] <-> 4-Nitrophenol-alpha-D-galactopyranoside [external]
   Genes: oprB [PA3186] or PA2291

1350. TR0001452
   D-Ribosyl-base1 [external] <-> D-Ribosyl-base1 [internal]
   Genes: PA0234 or PA0165

1351. TR0002784
   2,3-diketo-l-gulonate [external] <-> 2,3-diketo-l-gulonate [internal]
   Genes: oprB [PA3186] or PA2291

1352. TR0001458
   2,3-dihydroxypropanal [internal] <-> 2,3-dihydroxypropanal [external]
   Genes: oprB [PA3186] or glpF [PA3581] or PA2291

1353. TR0001441
   6-o-acetyl-alpha-d-glucopyranosyl-(1->4)-d-glucose [external] <-> 6-o-acetyl-alpha-d-glucopyranosyl-(1->4)-d-glucose [internal]
   Genes: oprB [PA3186] or PA2291

1354. TR0000112
   cmp-n-acetyl-beta-neuraminate [external] <-> cmp-n-acetyl-beta-neuraminate [internal]
   Genes: oprB [PA3186] or PA2291

1355. TR0009394
   beta-cyclodextrin [external] <-> beta-cyclodextrin [internal]
   Genes: ndvB [PA1163] or oprB [PA3186] or PA2291

1356. TI3000809
   oleandolide [internal] + Water [internal] + Adenosine 5'-triphosphate [internal] -> oleandolide [external] + adenosine 5'-diphosphate [internal] + Phosphoric acid [internal]
   Genes: msbA [PA4997]

1357. TI3000808
   Water [internal] + 8-Demethyltetracenomycin A2 [internal] + Adenosine 5'-triphosphate [internal] -> 8-Demethyltetracenomycin A2 [external] + adenosine 5'-diphosphate [internal] + Phosphoric acid [internal]
   Genes: msbA [PA4997]

1358. TI3000800
   Water [internal] + Adenosine 5'-triphosphate [internal] + coumermycin a1 [internal] -> coumermycin a1 [external] + adenosine 5'-diphosphate [internal] + Phosphoric acid [internal]
   Genes: msbA [PA4997]

1359. TI2008884
   immunomycin [internal] + H+ [external] -> immunomycin [external] + H+ [internal]
   Genes: (PA2528 and PA2527 and PA2526 and PA2525) or (oprM [PA0427] and PA2019 and PA2018) or (PA3523 and PA3522 and PA3521) or (mexD [PA4598] and mexA [PA0425]) or PA1436 or PA0158 or PA3676 or PA4375

1360. TR0000100
   Glycerin [internal] <-> Glycerin [external]
   Genes: oprB [PA3186] or glpF [PA3581] or PA2291

1361. TR0002760
   6-Phospho-beta-D-glucosyl-(1,4)-D-glucose [external] <-> 6-Phospho-beta-D-glucosyl-(1,4)-D-glucose [internal]
   Genes: oprB [PA3186] or PA2291

1362. TR0000103
   5-phosphoribosyl diphosphate [internal] <-> 5-phosphoribosyl diphosphate [external]
   Genes: oprB [PA3186] or PA2291

1363. TR0000102
   glyceraldehyde 3-phosphate [external] <-> glyceraldehyde 3-phosphate [internal]
   Genes: oprB [PA3186] or PA2291

1364. TR0000101
   ribose 5-phosphate [external] <-> ribose 5-phosphate [internal]
   Genes: oprB [PA3186] or PA2291

1365. TR0021004
   beta-D-Galactosyl-(1->4)-L-rhamnose [internal] <-> beta-D-Galactosyl-(1->4)-L-rhamnose [external]
   Genes: oprB [PA3186] or PA2291

1366. TR0000108
   d-galactose [external] <-> d-galactose [internal]
   Genes: oprB [PA3186] or PA2291

1367. TR0000105
   d-ribose [internal] <-> d-ribose [external]
   Genes: oprB [PA3186] or PA2291

1368. TI2003198
   6-o-(alpha-d-galactopyranosyl)-d-glucopyranose [internal] + H+ [external] -> 6-o-(alpha-d-galactopyranosyl)-d-glucopyranose [external] + H+ [internal]
   Genes: PA4113

1369. TR0003198
   6-o-(alpha-d-galactopyranosyl)-d-glucopyranose [internal] <-> 6-o-(alpha-d-galactopyranosyl)-d-glucopyranose [external]
   Genes: oprB [PA3186] or PA2291

1370. TI2008881
   Asukamycin [internal] + H+ [external] -> Asukamycin [external] + H+ [internal]
   Genes: mexD [PA4598] and mexA [PA0425]

1371. TI2000928
   H+ [external] + 3,7-Di-O-methylquercetin [internal] -> H+ [internal] + 3,7-Di-O-methylquercetin [external]
   Genes: PA2835 or PA1236 or PA3137

1372. TR0001423
   dTDP-D-galactose [external] <-> dTDP-D-galactose [internal]
   Genes: oprB [PA3186] or PA2291

1373. TR0001422
   beta-D-Xylose [internal] <-> beta-D-Xylose [external]
   Genes: oprB [PA3186] or PA2291

1374. TR0001421
   beta-D-Fucose [external] <-> beta-D-Fucose [internal]
   Genes: oprB [PA3186] or PA2291

1375. TR0021018
   3-o-alpha-d-mannopyranosyl-alpha-d-mannopyranose [internal] <-> 3-o-alpha-d-mannopyranosyl-alpha-d-mannopyranose [external]
   Genes: oprB [PA3186] or PA2291

1376. TR0021019
   3-o-(6-o-alpha-d-xylosylphospho-alpha-d-mannopyranosyl)-alpha-d-mannopyranose [internal] <-> 3-o-(6-o-alpha-d-xylosylphospho-alpha-d-mannopyranosyl)-alpha-d-mannopyranose [external]
   Genes: oprB [PA3186] or PA2291

1377. TI2008893
   manumycin [internal] + H+ [external] -> manumycin [external] + H+ [internal]
   Genes: mexD [PA4598] and mexA [PA0425]

1378. TI3000826
   Water [internal] + Mycinamicin VIII [internal] + Adenosine 5'-triphosphate [internal] -> Mycinamicin VIII [external] + adenosine 5'-diphosphate [internal] + Phosphoric acid [internal]
   Genes: msbA [PA4997]

1379. TR0012145
   beta-l-rhamnoside [external] <-> beta-l-rhamnoside [internal]
   Genes: oprB [PA3186] or PA2291

1380. TR0012148
   alpha-d-glucosyl-(1,3)n+1 [external] <-> alpha-d-glucosyl-(1,3)n+1 [internal]
   Genes: ndvB [PA1163] or oprB [PA3186] or PA2291

1381. TI3000829
   Water [internal] + manumycin [internal] + Adenosine 5'-triphosphate [internal] -> manumycin [external] + adenosine 5'-diphosphate [internal] + Phosphoric acid [internal]
   Genes: msbA [PA4997]

1382. TR0012146
   kappa-Carrageenan [external] <-> kappa-Carrageenan [internal]
   Genes: ndvB [PA1163] or oprB [PA3186] or PA2291

1383. TI3000828
   Water [internal] + Erythromycin E [internal] + Adenosine 5'-triphosphate [internal] -> Erythromycin E [external] + adenosine 5'-diphosphate [internal] + Phosphoric acid [internal]
   Genes: msbA [PA4997]

1384. TI3000822
   Water [internal] + Adenosine 5'-triphosphate [internal] + cytomycin [internal] -> cytomycin [external] + adenosine 5'-diphosphate [internal] + Phosphoric acid [internal]
   Genes: msbA [PA4997]

1385. TI3000821
   Water [internal] + antibiotic a 47934 [internal] + Adenosine 5'-triphosphate [internal] -> adenosine 5'-diphosphate [internal] + Phosphoric acid [internal] + antibiotic a 47934 [external]
   Genes: msbA [PA4997]

1386. TI3000820
   Water [internal] + Adenosine 5'-triphosphate [internal] + oleandomycin [internal] -> oleandomycin [external] + adenosine 5'-diphosphate [internal] + Phosphoric acid [internal]
   Genes: msbA [PA4997]

1387. TR0000163
   UDP-xylose [external] <-> UDP-xylose [internal]
   Genes: oprB [PA3186] or PA2291

1388. TI3000814
   Water [internal] + Adenosine 5'-triphosphate [internal] + Mycinamicin I [internal] -> Mycinamicin I [external] + adenosine 5'-diphosphate [internal] + Phosphoric acid [internal]
   Genes: msbA [PA4997]

1389. TI3000818
   Water [internal] + Adenosine 5'-triphosphate [internal] + Berythromycin [internal] -> Berythromycin [external] + adenosine 5'-diphosphate [internal] + Phosphoric acid [internal]
   Genes: msbA [PA4997]

1390. TI2013387
   polymyxin b [internal] + H+ [external] -> H+ [internal] + polymyxin b [external]
   Genes: mexD [PA4598] and mexA [PA0425]

1391. TR0001482
   UDP-glucosamine [external] <-> UDP-glucosamine [internal]
   Genes: oprB [PA3186] or PA2291

1392. TR0001481
   udp-l-rhamnose [external] <-> udp-l-rhamnose [internal]
   Genes: oprB [PA3186] or PA2291

1393. TR0000155
   Glycogen [external] <-> Glycogen [internal]
   Genes: ndvB [PA1163] or oprB [PA3186] or PA2291

1394. TR0001486
   alpha-D-Lyxose [internal] <-> alpha-D-Lyxose [external]
   Genes: oprB [PA3186] or PA2291

1395. TR0000154
   d-xylose [internal] <-> d-xylose [external]
   Genes: oprB [PA3186] or PA2291

1396. TR0000157
   dihydroxyacetone [internal] <-> dihydroxyacetone [external]
   Genes: oprB [PA3186] or PA2291

1397. TI2003103
   Phaseollidin [internal] + H+ [external] -> H+ [internal] + Phaseollidin [external]
   Genes: PA2835 or PA1236 or PA3137

1398. TI3000848
   Water [internal] + Kerriamycin B [internal] + Adenosine 5'-triphosphate [internal] -> Kerriamycin B [external] + adenosine 5'-diphosphate [internal] + Phosphoric acid [internal]
   Genes: msbA [PA4997]

1399. TI3000847
   Water [internal] + Adenosine 5'-triphosphate [internal] + avermectin b1a [internal] -> avermectin b1a [external] + adenosine 5'-diphosphate [internal] + Phosphoric acid [internal]
   Genes: msbA [PA4997]

1400. TI3000846
   Water [internal] + Megalomicin A [internal] + Adenosine 5'-triphosphate [internal] -> Megalomicin A [external] + adenosine 5'-diphosphate [internal] + Phosphoric acid [internal]
   Genes: msbA [PA4997]

1401. TR0012127
   dialkyl phosphate [external] <-> dialkyl phosphate [internal]
   Genes: oprB [PA3186] or PA2291

1402. TI3000843
   Water [internal] + Triostin A [internal] + Adenosine 5'-triphosphate [internal] -> Triostin A [external] + adenosine 5'-diphosphate [internal] + Phosphoric acid [internal]
   Genes: msbA [PA4997]

1403. TR0000144
   UDP-alpha-D-glucuronate [external] <-> UDP-alpha-D-glucuronate [internal]
   Genes: oprB [PA3186] or PA2291

1404. TR0004502
   sulcatol [external] <-> sulcatol [internal]
   Genes: oprB [PA3186] or PA2291

1405. TO0012522
   Elongation factor 2 N-(ADP-D-ribosyl)diphthamide [external] -> Elongation factor 2 N-(ADP-D-ribosyl)diphthamide [internal]
   Genes: PA3362

1406. TO0000540
   Trimethylammonioacetate [external] -> Trimethylammonioacetate [internal]
   Genes: PA5291

1407. TI2001375
   blasticidin s [internal] + H+ [external] -> blasticidin s [external] + H+ [internal]
   Genes: mexD [PA4598] and mexA [PA0425]

1408. TI2004409
   Tolbutamide [internal] + H+ [external] -> Tolbutamide [external] + H+ [internal]
   Genes: (PA5159 and PA5160) or (mexF [PA2494] and mexE [PA2493]) or (PA4974 and mexA [PA0425] and mexB [PA0426]) or (PA4374 and PA4375) or PA4136 or PA3718 or PA2835 or PA1236 or PA3137

1409. TI3000837
   Water [internal] + Adenosine 5'-triphosphate [internal] + concanamycin a [internal] -> adenosine 5'-diphosphate [internal] + Phosphoric acid [internal] + concanamycin a [external]
   Genes: msbA [PA4997]

1410. TI3000836
   Water [internal] + Adenosine 5'-triphosphate [internal] + mycinamicin iii [internal] -> mycinamicin iii [external] + adenosine 5'-diphosphate [internal] + Phosphoric acid [internal]
   Genes: msbA [PA4997]

1411. TI3000835
   Water [internal] + Adenosine 5'-triphosphate [internal] + rifamycin [internal] -> adenosine 5'-diphosphate [internal] + Phosphoric acid [internal] + rifamycin [external]
   Genes: msbA [PA4997]

1412. TR0012116
   alpha-l-fucoside [external] <-> alpha-l-fucoside [internal]
   Genes: oprB [PA3186] or PA2291

1413. TI2000049
   r-cooh [internal] + H+ [external] -> r-cooh [external] + H+ [internal]
   Genes: oprM [PA0427] and mexA [PA0425] and mexB [PA0426]

1414. TR0012119
   1,2-beta-D-Glucan [external] <-> 1,2-beta-D-Glucan [internal]
   Genes: ndvB [PA1163] or oprB [PA3186] or PA2291

1415. TR0012117
   beta-d-mannoside [external] <-> beta-d-mannoside [internal]
   Genes: oprB [PA3186] or PA2291

1416. TR0024168
   3-o-alpha-d-glucosyl-l-rhamnose [internal] <-> 3-o-alpha-d-glucosyl-l-rhamnose [external]
   Genes: oprB [PA3186] or PA2291

1417. TR0000138
   Carubinose [external] <-> Carubinose [internal]
   Genes: oprB [PA3186] or PA2291

1418. TO0000517
   2-Lysophosphatidate [external] -> 2-Lysophosphatidate [internal]
   Genes: PA3267

1419. TI3000869
   Water [internal] + dehydrorabelomycin [internal] + Adenosine 5'-triphosphate [internal] -> dehydrorabelomycin [external] + adenosine 5'-diphosphate [internal] + Phosphoric acid [internal]
   Genes: msbA [PA4997]

1420. TI2015114
   H+ [external] + PHC 4'-O-glucoside [internal] -> H+ [internal] + PHC 4'-O-glucoside [external]
   Genes: PA2835 or PA1236 or PA3137

1421. TI2015113
   H+ [external] + Chalconaringenin 4'-glucoside [internal] -> H+ [internal] + Chalconaringenin 4'-glucoside [external]
   Genes: PA2835 or PA1236 or PA3137

1422. TI3000862
   Water [internal] + Erythromycin C [internal] + Adenosine 5'-triphosphate [internal] -> Erythromycin C [external] + adenosine 5'-diphosphate [internal] + Phosphoric acid [internal]
   Genes: msbA [PA4997]

1423. TI2015116
   Bracteatin 6-O-beta-D-glucoside [internal] + H+ [external] -> H+ [internal] + Bracteatin 6-O-beta-D-glucoside [external]
   Genes: PA2835 or PA1236 or PA3137

1424. TI2008816
   2-((3-methoxy-5-(1h-pyrrol-2-yl)-2h-pyrrol-2-ylidene)methyl)-5-undecyl-1h-pyrrole [internal] + H+ [external] -> H+ [internal] + 2-((3-methoxy-5-(1h-pyrrol-2-yl)-2h-pyrrol-2-ylidene)methyl)-5-undecyl-1h-pyrrole [external]
   Genes: mexD [PA4598] and mexA [PA0425]

1425. TI2015115
   Aureusidin 6-O-beta-D-glucoside [internal] + H+ [external] -> H+ [internal] + Aureusidin 6-O-beta-D-glucoside [external]
   Genes: PA2835 or PA1236 or PA3137

1426. TI3000866
   Water [internal] + Adenosine 5'-triphosphate [internal] + vancomycin [internal] -> vancomycin [external] + adenosine 5'-diphosphate [internal] + Phosphoric acid [internal]
   Genes: msbA [PA4997]

1427. TI2015112
   chalcone 2'-o-glucoside [internal] + H+ [external] -> H+ [internal] + chalcone 2'-o-glucoside [external]
   Genes: PA2835 or PA1236 or PA3137

1428. TR0021066
   udp-2-acetamido-2,6-dideoxy-beta-l-arabino-hex-4-ulose [external] <-> udp-2-acetamido-2,6-dideoxy-beta-l-arabino-hex-4-ulose [internal]
   Genes: oprB [PA3186] or PA2291

1429. TI3000870
   Water [internal] + Adenosine 5'-triphosphate [internal] + 2-Pyrazinecarboxylic acid [internal] -> 2-Pyrazinecarboxylic acid [external] + adenosine 5'-diphosphate [internal] + Phosphoric acid [internal]
   Genes: msbA [PA4997]

1430. TI2008823
   Clorobiocin [internal] + H+ [external] -> Clorobiocin [external] + H+ [internal]
   Genes: mexD [PA4598] and mexA [PA0425]

1431. TI2004468
   H+ [external] + Ritonavir [internal] -> H+ [internal] + Ritonavir [external]
   Genes: (PA5159 and PA5160) or (mexF [PA2494] and mexE [PA2493]) or (PA4974 and mexA [PA0425] and mexB [PA0426]) or (PA4374 and PA4375) or PA4136 or PA3718 or PA2835 or PA1236 or PA3137

1432. TR0012180
   beta-L-Arabinoside [external] <-> beta-L-Arabinoside [internal]
   Genes: oprB [PA3186] or PA2291

1433. TI3000859
   Water [internal] + Adenosine 5'-triphosphate [internal] + 4,4'-dihydroxy-alpha-methylstilbene [internal] -> adenosine 5'-diphosphate [internal] + Phosphoric acid [internal] + 4,4'-dihydroxy-alpha-methylstilbene [external]
   Genes: msbA [PA4997]

1434. TR0012178
   alpha-L-Rhamnoside [external] <-> alpha-L-Rhamnoside [internal]
   Genes: oprB [PA3186] or PA2291

1435. TI3000857
   Water [internal] + 10-Deoxymethynolide [internal] + Adenosine 5'-triphosphate [internal] -> 10-Deoxymethynolide [external] + adenosine 5'-diphosphate [internal] + Phosphoric acid [internal]
   Genes: msbA [PA4997]

1436. TI2008826
   chlorobiphenyl-vancomycin [internal] + H+ [external] -> H+ [internal] + chlorobiphenyl-vancomycin [external]
   Genes: mexD [PA4598] and mexA [PA0425]

1437. TI3000852
   Water [internal] + Adenosine 5'-triphosphate [internal] + tetracenomycin b3 [internal] -> tetracenomycin b3 [external] + adenosine 5'-diphosphate [internal] + Phosphoric acid [internal]
   Genes: msbA [PA4997]

1438. TI3000851
   Water [internal] + Nojirimycin [internal] + Adenosine 5'-triphosphate [internal] -> Nojirimycin [external] + adenosine 5'-diphosphate [internal] + Phosphoric acid [internal]
   Genes: msbA [PA4997]

1439. TI3000850
   Water [internal] + Cefoselis [internal] + Adenosine 5'-triphosphate [internal] -> Cefoselis [external] + adenosine 5'-diphosphate [internal] + Phosphoric acid [internal]
   Genes: msbA [PA4997]

1440. TI3000856
   Water [internal] + l-olivosyl-oleandolide [internal] + Adenosine 5'-triphosphate [internal] -> l-olivosyl-oleandolide [external] + adenosine 5'-diphosphate [internal] + Phosphoric acid [internal]
   Genes: msbA [PA4997]

1441. TI2015123
   Xanthohumol [internal] + H+ [external] -> Xanthohumol [external] + H+ [internal]
   Genes: PA2835 or PA1236 or PA3137

1442. TI2015122
   Desmethylxanthohumol [internal] + H+ [external] -> Desmethylxanthohumol [external] + H+ [internal]
   Genes: PA2835 or PA1236 or PA3137

1443. TI3000853
   Water [internal] + trimethoprim [internal] + Adenosine 5'-triphosphate [internal] -> trimethoprim [external] + adenosine 5'-diphosphate [internal] + Phosphoric acid [internal]
   Genes: msbA [PA4997]

1444. TR0000198
   d-xylulose 5-phosphate [external] <-> d-xylulose 5-phosphate [internal]
   Genes: oprB [PA3186] or PA2291

1445. TI2008835
   rifamycin [internal] + H+ [external] -> H+ [internal] + rifamycin [external]
   Genes: mexD [PA4598] and mexA [PA0425]

1446. TI2017755
   Procyanidin B2 [internal] + H+ [external] -> Procyanidin B2 [external] + H+ [internal]
   Genes: PA2835 or PA1236 or PA3137

1447. TI3000885
   Water [internal] + bacitracin a [internal] + Adenosine 5'-triphosphate [internal] -> bacitracin a [external] + adenosine 5'-diphosphate [internal] + Phosphoric acid [internal]
   Genes: msbA [PA4997]

1448. TI3000884
   Water [internal] + Adenosine 5'-triphosphate [internal] + 3-alpha-L-Mycarosylerythronolide B [internal] -> 3-alpha-L-Mycarosylerythronolide B [external] + adenosine 5'-diphosphate [internal] + Phosphoric acid [internal]
   Genes: msbA [PA4997]

1449. TI3000883
   Water [internal] + clotrimazole [internal] + Adenosine 5'-triphosphate [internal] -> clotrimazole [external] + adenosine 5'-diphosphate [internal] + Phosphoric acid [internal]
   Genes: msbA [PA4997]

1450. TI3000882
   Water [internal] + Adenosine 5'-triphosphate [internal] + mitomycin c [internal] -> adenosine 5'-diphosphate [internal] + Phosphoric acid [internal] + mitomycin c [external]
   Genes: msbA [PA4997]

1451. TR0000184
   deoxythymidine [external] <-> deoxythymidine [internal]
   Genes: PA0234 or PA0165

1452. TI3000888
   8,8a-deoxyoleandolide [internal] + Water [internal] + Adenosine 5'-triphosphate [internal] -> 8,8a-deoxyoleandolide [external] + adenosine 5'-diphosphate [internal] + Phosphoric acid [internal]
   Genes: msbA [PA4997]

1453. TI3000886
   Water [internal] + Adenosine 5'-triphosphate [internal] + Everninomycin [internal] -> adenosine 5'-diphosphate [internal] + Phosphoric acid [internal] + Everninomycin [external]
   Genes: msbA [PA4997]

1454. TI2004446
   1,3-xylene [internal] + H+ [external] -> H+ [internal] + 1,3-xylene [external]
   Genes: oprM [PA0427] and mexA [PA0425] and mexB [PA0426]

1455. TI3000879
   Water [internal] + Adenosine 5'-triphosphate [internal] + patulin [internal] -> patulin [external] + adenosine 5'-diphosphate [internal] + Phosphoric acid [internal]
   Genes: msbA [PA4997]

1456. TI3000874
   Water [internal] + Adenosine 5'-triphosphate [internal] + Methymycin [internal] -> Methymycin [external] + adenosine 5'-diphosphate [internal] + Phosphoric acid [internal]
   Genes: msbA [PA4997]

1457. TI3000873
   Water [internal] + Adenosine 5'-triphosphate [internal] + Mycinamicin VI [internal] -> Mycinamicin VI [external] + adenosine 5'-diphosphate [internal] + Phosphoric acid [internal]
   Genes: msbA [PA4997]

1458. TI3000871
   Water [internal] + Adenosine 5'-triphosphate [internal] + ECO 02301 [internal] -> adenosine 5'-diphosphate [internal] + Phosphoric acid [internal] + ECO 02301 [external]
   Genes: msbA [PA4997]

1459. TI3000878
   Water [internal] + Adenosine 5'-triphosphate [internal] + isoniazid [internal] -> adenosine 5'-diphosphate [internal] + Phosphoric acid [internal] + isoniazid [external]
   Genes: msbA [PA4997]

1460. TI2008807
   Daptomycin [internal] + H+ [external] -> Daptomycin [external] + H+ [internal]
   Genes: mexD [PA4598] and mexA [PA0425]

1461. TR0021093
   ADP-ribose 1'',2''-phosphate [external] <-> ADP-ribose 1'',2''-phosphate [internal]
   Genes: oprB [PA3186] or PA2291

1462. TR0000171
   d-ribulose 5-phosphate [external] <-> d-ribulose 5-phosphate [internal]
   Genes: oprB [PA3186] or PA2291

1463. TI2008809
   antibiotic a 47934 [internal] + H+ [external] -> H+ [internal] + antibiotic a 47934 [external]
   Genes: mexD [PA4598] and mexA [PA0425]

1464. TR0000170
   D-Gluconolactone [internal] <-> D-Gluconolactone [external]
   Genes: oprB [PA3186] or PA2291

1465. TR0000175
   UDP-N-acetyl-alpha-D-galactosamine [external] <-> UDP-N-acetyl-alpha-D-galactosamine [internal]
   Genes: oprB [PA3186] or PA2291

1466. TI3000881
   Water [internal] + Adenosine 5'-triphosphate [internal] + Thiocoraline [internal] -> adenosine 5'-diphosphate [internal] + Phosphoric acid [internal] + Thiocoraline [external]
   Genes: msbA [PA4997]

1467. TI3000880
   Water [internal] + Adenosine 5'-triphosphate [internal] + UWM6 [internal] -> UWM6 [external] + adenosine 5'-diphosphate [internal] + Phosphoric acid [internal]
   Genes: msbA [PA4997]

1468. TR0003200
   Manninotriose [internal] <-> Manninotriose [external]
   Genes: oprB [PA3186] or PA2291

1469. TR0000179
   maltose [internal] <-> maltose [external]
   Genes: oprB [PA3186] or glpF [PA3581] or PA2291

1470. TZ4900009
   Phosphoenolpyruvic acid [internal] + maltose [external] -> 2-Oxopropanoic acid [internal] + maltose 6-phosphate [internal]
   Genes: PA3761 and PA4466 and fruI [PA3562]

1471. TR0001919
   maltose 6-phosphate [external] <-> maltose 6-phosphate [internal]
   Genes: oprB [PA3186] or PA2291

1472. TI2003969
   Chalconaringenin [internal] + H+ [external] -> H+ [internal] + Chalconaringenin [external]
   Genes: PA2835 or PA1236 or PA3137

1473. TI2001303
   Bleomycin B2 [internal] + H+ [external] -> Bleomycin B2 [external] + H+ [internal]
   Genes: mexD [PA4598] and mexA [PA0425]

1474. TR0003279
   Deoxyinosine [external] <-> Deoxyinosine [internal]
   Genes: PA0234 or PA0165

1475. TI2009272
   4'''-demalonylsalvianin [internal] + H+ [external] -> 4'''-demalonylsalvianin [external] + H+ [internal]
   Genes: PA2835 or PA1236 or PA3137

1476. TI2009271
   Bisdemalonylsalvianin [internal] + H+ [external] -> Bisdemalonylsalvianin [external] + H+ [internal]
   Genes: PA2835 or PA1236 or PA3137

1477. TI2009274
   cyanidin-3-(6'-malonylglucoside) [internal] + H+ [external] -> cyanidin-3-(6'-malonylglucoside) [external] + H+ [internal]
   Genes: PA2835 or PA1236 or PA3137

1478. TI2003970
   Cyanidanol [internal] + H+ [external] -> H+ [internal] + Cyanidanol [external]
   Genes: PA2835 or PA1236 or PA3137

1479. TI2003971
   5,7,4'-trihydroxyisoflavone [internal] + H+ [external] -> 5,7,4'-trihydroxyisoflavone [external] + H+ [internal]
   Genes: PA2835 or PA1236 or PA3137

1480. TI2009273
   Pelargonidin 3-O-(6-O-malonyl-beta-D-glucoside) [internal] + H+ [external] -> Pelargonidin 3-O-(6-O-malonyl-beta-D-glucoside) [external] + H+ [internal]
   Genes: PA2835 or PA1236 or PA3137

1481. TI2009276
   pelargonidin 3-o-rutinoside 5-o-beta-d-glucoside [internal] + H+ [external] -> pelargonidin 3-o-rutinoside 5-o-beta-d-glucoside [external] + H+ [internal]
   Genes: PA2835 or PA1236 or PA3137

1482. TI2009275
   pelargonidin 3-o-rutinoside [internal] + H+ [external] -> pelargonidin 3-o-rutinoside [external] + H+ [internal]
   Genes: PA2835 or PA1236 or PA3137

1483. TO0006707
   benzamide [external] -> benzamide [internal]
   Genes: PA3362

1484. TI2003979
   nystatin [internal] + H+ [external] -> H+ [internal] + nystatin [external]
   Genes: (PA2528 and PA2527 and PA2526 and PA2525) or (oprM [PA0427] and PA2019 and PA2018) or (PA3523 and PA3522 and PA3521) or (mexD [PA4598] and mexA [PA0425]) or PA1436 or PA0158 or PA3676 or PA4375

1485. TI2001313
   Erythromycin A [internal] + H+ [external] -> H+ [internal] + Erythromycin A [external]
   Genes: (mexA [PA0425] and mexB [PA0426]) or (oprM [PA0427] and PA2019 and PA2018) or (PA3523 and PA3522 and PA3521) or (mexD [PA4598] and mexA [PA0425]) or (oprM [PA0427] and mexA [PA0425] and mexB [PA0426]) or (PA2019 and PA2018) or (PA2528 and PA2527 and PA2526 and PA2525) or PA1108 or PA1436 or PA0158 or PA3676 or PA4375

1486. TI3000896
   Water [internal] + Spiramycin [internal] + Adenosine 5'-triphosphate [internal] -> Spiramycin [external] + adenosine 5'-diphosphate [internal] + Phosphoric acid [internal]
   Genes: msbA [PA4997]

1487. TI3000894
   Water [internal] + Adenosine 5'-triphosphate [internal] + Natamycin [internal] -> Natamycin [external] + adenosine 5'-diphosphate [internal] + Phosphoric acid [internal]
   Genes: msbA [PA4997]

1488. TI2001322
   Isoflavanone [internal] + H+ [external] -> Isoflavanone [external] + H+ [internal]
   Genes: PA2835 or PA1236 or PA3137

1489. TI2009284
   josamycin [internal] + H+ [external] -> josamycin [external] + H+ [internal]
   Genes: (PA2528 and PA2527 and PA2526 and PA2525) or (oprM [PA0427] and PA2019 and PA2018) or (PA3523 and PA3522 and PA3521) or (mexD [PA4598] and mexA [PA0425]) or PA1436 or PA0158 or PA3676 or PA4375

1490. TI2009287
   quercetin 3-o-beta-d-glucosyl-(1->2)-beta-d-glucosyl-(1->2)-beta-d-glucoside [internal] + H+ [external] -> H+ [internal] + quercetin 3-o-beta-d-glucosyl-(1->2)-beta-d-glucosyl-(1->2)-beta-d-glucoside [external]
   Genes: PA2835 or PA1236 or PA3137

1491. TI2003980
   Amphotericin B [internal] + H+ [external] -> H+ [internal] + Amphotericin B [external]
   Genes: (PA2528 and PA2527 and PA2526 and PA2525) or (oprM [PA0427] and PA2019 and PA2018) or (PA3523 and PA3522 and PA3521) or (mexD [PA4598] and mexA [PA0425]) or PA1436 or PA0158 or PA3676 or PA4375

1492. TI2009286
   Quercetin 3-beta-D-sophoroside [internal] + H+ [external] -> H+ [internal] + Quercetin 3-beta-D-sophoroside [external]
   Genes: PA2835 or PA1236 or PA3137

1493. TO1000365
   retinol [external] + H+ [external] -> H+ [internal] + retinol [internal]
   Genes: PA1419

1494. TI2009257
   trifolin [internal] + H+ [external] -> trifolin [external] + H+ [internal]
   Genes: PA2835 or PA1236 or PA3137

1495. TO1000393
   Pteroylglutamic acid [external] + H+ [external] -> Pteroylglutamic acid [internal] + H+ [internal]
   Genes: PA1419

1496. TI2009256
   Biochanin A 7-O-beta-D-glucoside 6''-O-malonate [internal] + H+ [external] -> Biochanin A 7-O-beta-D-glucoside 6''-O-malonate [external] + H+ [internal]
   Genes: PA2835 or PA1236 or PA3137

1497. TO3000758
   Water [internal] + Adenosine 5'-triphosphate [internal] + 5-L-Glutamyl-L-cysteinylglycine [external] -> 5-L-Glutamyl-L-cysteinylglycine [internal] + adenosine 5'-diphosphate [internal] + Phosphoric acid [internal]
   Genes: PA4500 and PA4503 and PA4504 and PA4505 and PA4506

1498. TO1000386
   D-Malic acid [external] + H+ [external] -> H+ [internal] + D-Malic acid [internal]
   Genes: pcaT [PA0229]

1499. TO3000756
   Water [internal] + 1,4-Butanediamine [external] + Adenosine 5'-triphosphate [internal] -> 1,4-Butanediamine [internal] + adenosine 5'-diphosphate [internal] + Phosphoric acid [internal]
   Genes: (spuH [PA0304] and spuF [PA0302] and spuG [PA0303] and PA1410) or (potC [PA3609] and potA [PA3607] and PA0325 and spuD [PA0300])

1500. TO1000383
   shikimate [external] + H+ [external] -> shikimate [internal] + H+ [internal]
   Genes: PA3595

1501. TI2009265
   kaempferol 3-o-beta-d-glucosyl-(1->2)-beta-d-glucoside [internal] + H+ [external] -> kaempferol 3-o-beta-d-glucosyl-(1->2)-beta-d-glucoside [external] + H+ [internal]
   Genes: PA2835 or PA1236 or PA3137

1502. TI2009264
   3'-O-Methylmyricetin [internal] + H+ [external] -> 3'-O-Methylmyricetin [external] + H+ [internal]
   Genes: PA2835 or PA1236 or PA3137

1503. TI2009267
   kaempferol 3-o-6-(4-coumaroyl)-beta-d-glucosyl-(1->2)-beta-d-glucosyl-(1->2)-beta-d-glucoside [internal] + H+ [external] -> kaempferol 3-o-6-(4-coumaroyl)-beta-d-glucosyl-(1->2)-beta-d-glucosyl-(1->2)-beta-d-glucoside [external] + H+ [internal]
   Genes: PA2835 or PA1236 or PA3137

1504. TI2009266
   Kaempferol 3-O-beta-D-glucosyl-(1->2)-beta-D-glucosyl-(1->2)-beta-D-glucoside [internal] + H+ [external] -> Kaempferol 3-O-beta-D-glucosyl-(1->2)-beta-D-glucosyl-(1->2)-beta-D-glucoside [external] + H+ [internal]
   Genes: PA2835 or PA1236 or PA3137

1505. TI1000224
   L-Arabinopyranose [internal] + H+ [internal] -> L-Arabinopyranose [external] + H+ [external]
   Genes: pcaT [PA0229] or PA5530

1506. TO1000330
   Dihydrofolate [external] + H+ [external] -> H+ [internal] + Dihydrofolate [internal]
   Genes: PA1419

1507. TI2002684
   flavonol 3-o-(6-o-malonyl-beta-d-glucoside) [internal] + H+ [external] -> H+ [internal] + flavonol 3-o-(6-o-malonyl-beta-d-glucoside) [external]
   Genes: PA2835 or PA1236 or PA3137

1508. TO1024302
   (3s)-all-trans-3-hydroxyretinal [external] + H+ [external] -> (3s)-all-trans-3-hydroxyretinal [internal] + H+ [internal]
   Genes: PA1419

1509. TI2001350
   trimethoprim [internal] + H+ [external] -> trimethoprim [external] + H+ [internal]
   Genes: (oprM [PA0427] and mexA [PA0425] and mexB [PA0426]) or (mexF [PA2494] and mexE [PA2493] and PA2525) or (mexD [PA4598] and mexA [PA0425]) or PA1108

1510. TI2017700
   Hygromycin A [internal] + H+ [external] -> H+ [internal] + Hygromycin A [external]
   Genes: mexD [PA4598] and mexA [PA0425]

1511. TR0008991
   D-Kanosamine [internal] <-> D-Kanosamine [external]
   Genes: oprB [PA3186] or PA2291

1512. TI3000010
   Water [internal] + Adenosine 5'-triphosphate [internal] + H+ [internal] -> adenosine 5'-diphosphate [internal] + Phosphoric acid [internal] + H+ [external]
   Genes: PA2858 and PA2857

1513. TI2001337
   oleandomycin [internal] + H+ [external] -> oleandomycin [external] + H+ [internal]
   Genes: (PA2528 and PA2527 and PA2526 and PA2525) or (oprM [PA0427] and PA2019 and PA2018) or (PA3523 and PA3522 and PA3521) or (mexD [PA4598] and mexA [PA0425]) or PA1436 or PA0158 or PA3676 or PA4375

1514. TO1000345
   5-methyltetrahydrofolate [external] + H+ [external] -> H+ [internal] + 5-methyltetrahydrofolate [internal]
   Genes: PA1419

1515. TR0016592
   Deoxynojirimycin [internal] <-> Deoxynojirimycin [external]
   Genes: oprB [PA3186] or PA2291

1516. TO1001740
   dodecanedioic acid [external] + H+ [external] -> dodecanedioic acid [internal] + H+ [internal]
   Genes: pcaT [PA0229]

1517. TI2019486
   16-Hydroxypalmitic acid [internal] + H+ [external] -> 16-Hydroxypalmitic acid [external] + H+ [internal]
   Genes: oprM [PA0427] and mexA [PA0425] and mexB [PA0426]

1518. TZ5900001
   16-Hydroxypalmitic acid [external] + Adenosine 5'-triphosphate [internal] + CoA-SH [internal] -> diphosphate [internal] + (s)-3-hydroxyhexadecanoyl-coa [internal] + 5'-AMP [internal]
   Genes: PA2557 or atuH [PA2893] or fadD2 [PA3300] or fadD1 [PA3299]

1519. TR0012812
   Gal-alpha1->6Gal-alpha1->6Galii-beta1->3acyl2Gro [external] <-> Gal-alpha1->6Gal-alpha1->6Galii-beta1->3acyl2Gro [internal]
   Genes: oprB [PA3186] or PA2291

1520. TO0005222
   Hordatine A [external] -> Hordatine A [internal]
   Genes: PA3362

1521. TR0000833
   N-Acetyl-D-glucosaminate [external] <-> N-Acetyl-D-glucosaminate [internal]
   Genes: oprB [PA3186] or PA2291

1522. TR0000832
   2-Acetamido-2-deoxy-D-galactose [internal] <-> 2-Acetamido-2-deoxy-D-galactose [external]
   Genes: oprB [PA3186] or PA2291

1523. TI0001629
   beta-L-Arabinose [internal] -> beta-L-Arabinose [external]
   Genes: PA5030 or PA1993

1524. TO1007061
   proline betaine [external] + H+ [external] -> proline betaine [internal] + H+ [internal]
   Genes: PA3933 or betT1 [PA5375]

1525. TR0000808
   L-Ribulose 5-phosphate [external] <-> L-Ribulose 5-phosphate [internal]
   Genes: oprB [PA3186] or PA2291

1526. TI2019461
   13-sophorosyloxydocosanoic acid [internal] + H+ [external] -> H+ [internal] + 13-sophorosyloxydocosanoic acid [external]
   Genes: oprM [PA0427] and mexA [PA0425] and mexB [PA0426]

1527. TO1000419
   pyridoxamine [external] + H+ [external] -> pyridoxamine [internal] + H+ [internal]
   Genes: PA1419

1528. TR0012864
   1,2-Diacyl-3-O-(alpha-D-glucopyranosyl)-sn-glycerol [internal] <-> 1,2-Diacyl-3-O-(alpha-D-glucopyranosyl)-sn-glycerol [external]
   Genes: oprB [PA3186] or PA2291

1529. TO1011985
   trna guanine [external] + H+ [external] -> trna guanine [internal] + H+ [internal]
   Genes: PA1419

1530. TR0000884
   nomega-(adp-d-ribosyl)-l-arginine [external] <-> nomega-(adp-d-ribosyl)-l-arginine [internal]
   Genes: oprB [PA3186] or PA2291

1531. TR0000871
   d-ribulose 1,5-bisphosphate [external] <-> d-ribulose 1,5-bisphosphate [internal]
   Genes: oprB [PA3186] or PA2291

1532. TR0000878
   beta-d-glucosyl-(1<->1)-ceramide [external] <-> beta-d-glucosyl-(1<->1)-ceramide [internal]
   Genes: oprB [PA3186] or PA2291

1533. TR0000875
   3-Deoxy-D-manno-octulosonate [external] <-> 3-Deoxy-D-manno-octulosonate [internal]
   Genes: oprB [PA3186] or PA2291

1534. TI2024849
   aurachin c [internal] + H+ [external] -> aurachin c [external] + H+ [internal]
   Genes: mexD [PA4598] and mexA [PA0425]

1535. TI2012861
   Anthocyanidin 3,5-di-O-beta-D-glucoside [internal] + H+ [external] -> Anthocyanidin 3,5-di-O-beta-D-glucoside [external] + H+ [internal]
   Genes: PA2835 or PA1236 or PA3137

1536. TR0000861
   UDP-N-acetyl-alpha-D-mannosamine [external] <-> UDP-N-acetyl-alpha-D-mannosamine [internal]
   Genes: oprB [PA3186] or PA2291

1537. TR0012831
   digalactosylceramide sulfate [external] <-> digalactosylceramide sulfate [internal]
   Genes: oprB [PA3186] or PA2291

1538. TI2015031
   tulipanin [internal] + H+ [external] -> tulipanin [external] + H+ [internal]
   Genes: PA2835 or PA1236 or PA3137

1539. TI2015030
   delphinidin 3,5,3'-triglucoside [internal] + H+ [external] -> H+ [internal] + delphinidin 3,5,3'-triglucoside [external]
   Genes: PA2835 or PA1236 or PA3137

1540. TI2015037
   9(S)-HpOTrE [internal] + H+ [external] -> 9(S)-HpOTrE [external] + H+ [internal]
   Genes: oprM [PA0427] and mexA [PA0425] and mexB [PA0426]

1541. TI2015036
   (8E)-9-(1E,3Z,6Z)-Nona-1,3,6-trien-1-yloxynon-8-enoate [internal] + H+ [external] -> (8E)-9-(1E,3Z,6Z)-Nona-1,3,6-trien-1-yloxynon-8-enoate [external] + H+ [internal]
   Genes: oprM [PA0427] and mexA [PA0425] and mexB [PA0426]

1542. TI2004383
   Ethylbenzene [internal] + H+ [external] -> H+ [internal] + Ethylbenzene [external]
   Genes: oprM [PA0427] and mexA [PA0425] and mexB [PA0426]

1543. TI2007412
   (-)-sativan [internal] + H+ [external] -> (-)-sativan [external] + H+ [internal]
   Genes: PA2835 or PA1236 or PA3137

1544. TI2015029
   delphinidin 3-glucoside 5-caffoyl-glucoside [internal] + H+ [external] -> H+ [internal] + delphinidin 3-glucoside 5-caffoyl-glucoside [external]
   Genes: PA2835 or PA1236 or PA3137

1545. TI2015041
   (11z,15z)-10-oxo-11,15-phytodienoic acid [internal] + H+ [external] -> (11z,15z)-10-oxo-11,15-phytodienoic acid [external] + H+ [internal]
   Genes: oprM [PA0427] and mexA [PA0425] and mexB [PA0426]

1546. TI2007418
   Sumatrol [internal] + H+ [external] -> Sumatrol [external] + H+ [internal]
   Genes: PA2835 or PA1236 or PA3137

1547. TR0002611
   N-Acetyl-alpha-D-glucosamine 1-phosphate [internal] <-> N-Acetyl-alpha-D-glucosamine 1-phosphate [external]
   Genes: oprB [PA3186] or PA2291

1548. TI2007426
   Vestitol [internal] + H+ [external] -> Vestitol [external] + H+ [internal]
   Genes: PA2835 or PA1236 or PA3137

1549. TR0002616
   dtdp-4-amino-4,6-dideoxy-d-glucose [external] <-> dtdp-4-amino-4,6-dideoxy-d-glucose [internal]
   Genes: oprB [PA3186] or PA2291

1550. TO1020878
   docosanedioate [external] + H+ [external] -> H+ [internal] + docosanedioate [internal]
   Genes: pcaT [PA0229]

1551. TI2003029
   coumermycin a1 [internal] + H+ [external] -> H+ [internal] + coumermycin a1 [external]
   Genes: mexD [PA4598] and mexA [PA0425]

1552. TI2015015
   Malonylshisonin [internal] + H+ [external] -> Malonylshisonin [external] + H+ [internal]
   Genes: PA2835 or PA1236 or PA3137

1553. TI2015014
   H+ [external] + cyanidin 5-o-glucoside [internal] -> cyanidin 5-o-glucoside [external] + H+ [internal]
   Genes: PA2835 or PA1236 or PA3137